Metabolic pathways - Echinicola soli (part 3 of 7)
KEGG pathway echi01100
Organism: Echinicola soli (Prokaryotes > Bacteria > Bacteroidota > Echinicola)
Derived from the reference map by orthology, which does not show that the pathway is active here.
Only part of this genome's gene assignments is listed here.

UDP-GalNAcA biosynthesis, UDP-GlcNAc => UDP-GalNAcA (module M01036, complete in this genome):
2. UDP-N-acetyl-2-amino-2-deoxy-D-glucuronate <=> UDP-N-acetyl-D-galactosaminuronic acid (R08706, EC 5.1.3.45). Catalysed by UDP-N-acetylglucosamine/UDP-N-acetyl-alpha-D-glucosaminouronate 4-epimerase: FKX85_20365.
3. From the substrate of step 1: UDP-N-acetyl-alpha-D-glucosamine <=> UDP-N-acetyl-D-galactosamine (R00418, EC 5.1.3.7). Catalysed by UDP-N-acetylglucosamine/UDP-N-acetyl-alpha-D-glucosaminouronate 4-epimerase: FKX85_20365.
4. UDP-N-acetyl-D-galactosamine <=> UDP-N-acetyl-D-galactosaminuronic acid. UDP-N-acetyl-D-galactosamine + 2 NAD+ + H2O <=> UDP-N-acetyl-D-galactosaminuronic acid + 2 NADH + 2 H+ (R06894, EC 1.1.1.-). Catalysed by UDP-N-acetyl-D-glucosamine/UDP-N-acetyl-D-galactosamine dehydrogenase: FKX85_20330, FKX85_20350.

Astaxanthin biosynthesis, beta-carotene => astaxanthin (module M01044, complete in this genome):
1. beta-Carotene <=> Echinenone. beta-Carotene + 2 Reduced acceptor + 2 Oxygen <=> Echinenone + 2 Acceptor + 3 H2O (R05345, EC 1.14.99.63). Catalysed by beta-carotene/zeaxanthin 4-ketolase: FKX85_07085.
2. Echinenone <=> Canthaxanthin. Echinenone + 2 Reduced acceptor + 2 Oxygen <=> Canthaxanthin + 2 Acceptor + 3 H2O (R07563, EC 1.14.99.63). Catalysed by beta-carotene/zeaxanthin 4-ketolase: FKX85_07085.
3. Canthaxanthin <=> Phoenicoxanthin. Canthaxanthin + 2 Reduced ferredoxin + H+ + Oxygen <=> Phoenicoxanthin + 2 Oxidized ferredoxin + H2O (R07568, EC 1.14.15.24). Catalysed by beta-carotene 3-hydroxylase: FKX85_04095.
4. Phoenicoxanthin <=> Astaxanthin. Phoenicoxanthin + 2 Reduced ferredoxin + H+ + Oxygen <=> Astaxanthin + 2 Oxidized ferredoxin + H2O (R07572, EC 1.14.15.24). Catalysed by beta-carotene 3-hydroxylase: FKX85_04095.

Proline biosynthesis, glutamate => proline (module M00015, complete in this genome):
1. L-Glutamate <=> L-Glutamyl 5-phosphate. ATP + L-Glutamate <=> ADP + L-Glutamyl 5-phosphate (R00239, EC 2.7.2.11). Catalysed by glutamate 5-kinase: proB (FKX85_12660), proB (FKX85_18915), proB (FKX85_19435).
2. L-Glutamyl 5-phosphate <=> L-Glutamate 5-semialdehyde. L-Glutamate 5-semialdehyde + Orthophosphate + NADP+ <=> L-Glutamyl 5-phosphate + NADPH + H+ (R03313, EC 1.2.1.41). Catalysed by glutamate-5-semialdehyde dehydrogenase: FKX85_12655.
3. L-Glutamate 5-semialdehyde <=> (S)-1-Pyrroline-5-carboxylate. L-Glutamate 5-semialdehyde <=> (S)-1-Pyrroline-5-carboxylate + H2O (R03314). Non-enzymatic.
4. (S)-1-Pyrroline-5-carboxylate <=> L-Proline. Reaction R01251 (proC, FKX85_12665), as in step 3 of module M00972.

Phosphatidylethanolamine (PE) biosynthesis, PA => PS => PE (module M00093, complete in this genome):
1. Phosphatidate <=> CDP-diacylglycerol. CTP + Phosphatidate <=> Diphosphate + CDP-diacylglycerol (R01799, EC 2.7.7.41). Catalysed by phosphatidate cytidylyltransferase: FKX85_07315.
2. CDP-diacylglycerol <=> Phosphatidylserine. CDP-diacylglycerol + L-Serine <=> CMP + Phosphatidylserine (R01800, EC 2.7.8.8). Catalysed by CDP-diacylglycerol---serine O-phosphatidyltransferase: pssA (FKX85_13405).
3. Phosphatidylserine <=> Phosphatidylethanolamine. Phosphatidylserine <=> Phosphatidylethanolamine + CO2 (R02055, EC 4.1.1.65). Catalysed by phosphatidylserine decarboxylase: FKX85_07325.

GDP-Man biosynthesis, Fru-6P => GDP-Man (module M01000, complete in this genome):
1. D-Fructose 6-phosphate <=> D-Mannose 6-phosphate. D-Mannose 6-phosphate <=> D-Fructose 6-phosphate (R00772, EC 5.3.1.8). Catalysed by mannose-6-phosphate isomerase: FKX85_18310.
2. D-Mannose 6-phosphate <=> D-Mannose 1-phosphate (R01818, EC 5.4.2.8). Catalysed by phosphomannomutase: glmM (FKX85_05365).
3. D-Mannose 1-phosphate <=> GDP-mannose. GTP + D-Mannose 1-phosphate <=> Diphosphate + GDP-mannose (R00885, EC 2.7.7.13). Catalysed by mannose-1-phosphate guanylyltransferase: FKX85_00795, FKX85_17875, FKX85_20360.

Cysteine biosynthesis, homocysteine + serine => cysteine (module M00338, complete in this genome):
1. L-Serine + L-Homocysteine <=> L-Cystathionine. L-Serine + L-Homocysteine <=> L-Cystathionine + H2O (R01290, EC 4.2.1.22). Catalysed by cystathionine beta-synthase: FKX85_21240.
2. L-Cystathionine <=> L-Cysteine. L-Cystathionine + H2O <=> L-Cysteine + Ammonia + 2-Oxobutanoate (R01001, EC 4.4.1.1). Catalysed by cystathionine gamma-lyase: FKX85_09890.

UDP-GlcA/GalA biosynthesis, UDP-Glc => UDP-GlcA => UDP-GalA (module M00999, complete in this genome):
1. UDP-glucose <=> UDP-glucuronate. UDP-glucose + H2O + 2 NAD+ <=> UDP-glucuronate + 2 NADH + 2 H+ (R00286, EC 1.1.1.22). Catalysed by UDPglucose 6-dehydrogenase: FKX85_17820, FKX85_20370.
2. UDP-glucuronate <=> UDP-D-galacturonate (R01385, EC 5.1.3.6). Catalysed by UDP-glucuronate 4-epimerase: FKX85_10995, FKX85_17900.

Lysine biosynthesis, succinyl-DAP pathway, aspartate => lysine (module M00016, partly present):
1. L-Aspartate <=> 4-Phospho-L-aspartate. Reaction R00480 (FKX85_04295, FKX85_08910, thrA), as in step 1 of module M00527.
2. 4-Phospho-L-aspartate <=> L-Aspartate 4-semialdehyde. Reaction R02291 (FKX85_03205), as in step 2 of module M00527.
3. L-Aspartate 4-semialdehyde <=> (2S,4S)-4-Hydroxy-2,3,4,5-tetrahydrodipicolinate. Reaction R10147 (FKX85_05530, FKX85_18585), as in step 3 of module M00527.
4. (2S,4S)-4-Hydroxy-2,3,4,5-tetrahydrodipicolinate <=> 2,3,4,5-Tetrahydrodipicolinate. Reaction R04198 (dapB), as in step 4 of module M00527. Alternatively: Reaction R04199 (dapB), as in step 4 of module M00527.
5. 2,3,4,5-Tetrahydrodipicolinate <=> N-Succinyl-2-L-amino-6-oxoheptanedioate. Succinyl-CoA + 2,3,4,5-Tetrahydrodipicolinate + H2O <=> CoA + N-Succinyl-2-L-amino-6-oxoheptanedioate (R04365, EC 2.3.1.117). Catalysed by 2,3,4,5-tetrahydropyridine-2,6-dicarboxylate N-succinyltransferase: FKX85_15565.
6. N-Succinyl-2-L-amino-6-oxoheptanedioate <=> N-Succinyl-LL-2,6-diaminoheptanedioate. N-Succinyl-LL-2,6-diaminoheptanedioate + 2-Oxoglutarate <=> N-Succinyl-2-L-amino-6-oxoheptanedioate + L-Glutamate (R04475, EC 2.6.1.17). Catalysed by acetylornithine/N-succinyldiaminopimelate aminotransferase: FKX85_18090.
7. N-Succinyl-LL-2,6-diaminoheptanedioate <=> LL-2,6-Diaminoheptanedioate. Reaction R02734.
8. LL-2,6-Diaminoheptanedioate <=> meso-2,6-Diaminoheptanedioate. Reaction R02735 (FKX85_06830), as in step 6 of module M00527.
9. meso-2,6-Diaminoheptanedioate <=> L-Lysine. Reaction R00451 (lysA), as in step 7 of module M00527.

Methionine biosynthesis, aspartate => homoserine => methionine (module M00017, partly present):
1. L-Aspartate <=> 4-Phospho-L-aspartate. Reaction R00480 (FKX85_04295, FKX85_08910, thrA), as in step 1 of module M00527.
2. 4-Phospho-L-aspartate <=> L-Aspartate 4-semialdehyde. Reaction R02291 (FKX85_03205), as in step 2 of module M00527.
3. L-Aspartate 4-semialdehyde <=> L-Homoserine. Reaction R01773 (FKX85_17145, thrA), as in step 3 of module M00018. Alternatively: Reaction R01775 (FKX85_17145, thrA), as in step 3 of module M00018.
4. L-Homoserine <=> O-Succinyl-L-homoserine. Succinyl-CoA + L-Homoserine <=> CoA + O-Succinyl-L-homoserine (R01777, EC 2.3.1.46). Catalysed by homoserine O-acetyltransferase/O-succinyltransferase: metX (FKX85_17140).
5. O-Succinyl-L-homoserine <=> L-Cystathionine. O-Succinyl-L-homoserine + L-Cysteine <=> L-Cystathionine + Succinate (R03260, EC 2.5.1.48). Catalysed by cystathionine gamma-synthase: FKX85_08405.
6. From the product of step 3: L-Homoserine <=> O-Phospho-L-homoserine. Reaction R01771 (FKX85_09525), as in step 4 of module M00018.
7. O-Phospho-L-homoserine <=> L-Cystathionine. Reaction R13363.
8. L-Cystathionine <=> L-Homocysteine. Reaction R01286.
9. L-Homocysteine <=> L-Methionine. 5-Methyltetrahydrofolate + L-Homocysteine <=> Tetrahydrofolate + L-Methionine (R00946, EC 2.1.1.13). Catalysed by 5-methyltetrahydrofolate--homocysteine methyltransferase: FKX85_15170, metH (FKX85_15175). Alternatively: 5-Methyltetrahydropteroyltri-L-glutamate + L-Homocysteine <=> Tetrahydropteroyltri-L-glutamate + L-Methionine (R04405, EC 2.1.1.14). Catalysed by 5-methyltetrahydropteroyltriglutamate--homocysteine methyltransferase: metE (FKX85_12280).

Riboflavin biosynthesis, plants and bacteria, GTP => riboflavin/FMN/FAD (module M00125, partly present):
1. GTP <=> 2,5-Diamino-6-(5-phospho-D-ribosylamino)pyrimidin-4(3H)-one. GTP + 4 H2O <=> Formate + 2,5-Diamino-6-(5-phospho-D-ribosylamino)pyrimidin-4(3H)-one + 2 Orthophosphate (R00425, EC 3.5.4.25). Catalysed by 3,4-dihydroxy 2-butanone 4-phosphate synthase / GTP cyclohydrolase II: FKX85_16540.
2. 2,5-Diamino-6-(5-phospho-D-ribosylamino)pyrimidin-4(3H)-one <=> 5-Amino-6-(5'-phosphoribosylamino)uracil. 2,5-Diamino-6-(5-phospho-D-ribosylamino)pyrimidin-4(3H)-one + H2O <=> 5-Amino-6-(5'-phosphoribosylamino)uracil + Ammonia (R03459, EC 3.5.4.26). Catalysed by diaminohydroxyphosphoribosylaminopyrimidine deaminase / 5-amino-6-(5-phosphoribosylamino)uracil reductase: ribD (FKX85_06275).
3. 5-Amino-6-(5'-phosphoribosylamino)uracil <=> 5-Amino-6-(5'-phospho-D-ribitylamino)uracil. 5-Amino-6-(5'-phospho-D-ribitylamino)uracil + NADP+ <=> 5-Amino-6-(5'-phosphoribosylamino)uracil + NADPH + H+ (R03458, EC 1.1.1.193). Catalysed by diaminohydroxyphosphoribosylaminopyrimidine deaminase / 5-amino-6-(5-phosphoribosylamino)uracil reductase: ribD.
4. 5-Amino-6-(5'-phospho-D-ribitylamino)uracil <=> 5-Amino-6-(1-D-ribitylamino)uracil. Reaction R07280.
5. New starting compound: D-Ribulose 5-phosphate <=> L-3,4-Dihydroxybutan-2-one 4-phosphate. D-Ribulose 5-phosphate <=> L-3,4-Dihydroxybutan-2-one 4-phosphate + Formate (R07281, EC 4.1.99.12). Catalysed by 3,4-dihydroxy 2-butanone 4-phosphate synthase / GTP cyclohydrolase II: FKX85_16540.
6. 5-Amino-6-(1-D-ribitylamino)uracil + L-3,4-Dihydroxybutan-2-one 4-phosphate <=> 6,7-Dimethyl-8-(D-ribityl)lumazine. 5-Amino-6-(1-D-ribitylamino)uracil + L-3,4-Dihydroxybutan-2-one 4-phosphate <=> 6,7-Dimethyl-8-(D-ribityl)lumazine + 2 H2O + Orthophosphate (R04457, EC 2.5.1.78). Catalysed by 6,7-dimethyl-8-ribityllumazine synthase: FKX85_04290.
7. 6,7-Dimethyl-8-(D-ribityl)lumazine <=> Riboflavin. 2 6,7-Dimethyl-8-(D-ribityl)lumazine <=> Riboflavin + 5-Amino-6-(1-D-ribitylamino)uracil (R00066, EC 2.5.1.9). Catalysed by riboflavin synthase: FKX85_17515.
8. Riboflavin <=> FMN. ATP + Riboflavin <=> ADP + FMN (R00549, EC 2.7.1.26). Catalysed by riboflavin kinase / FMN adenylyltransferase: FKX85_17180.
9. FMN <=> FAD. ATP + FMN <=> Diphosphate + FAD (R00161, EC 2.7.7.2). Catalysed by riboflavin kinase / FMN adenylyltransferase: FKX85_17180.

KDO2-lipid A biosynthesis, Raetz pathway, LpxL-LpxM type (module M00060, partly present):
1. UDP-N-acetyl-alpha-D-glucosamine <=> UDP-3-O-(3-hydroxytetradecanoyl)-N-acetylglucosamine. (3R)-3-Hydroxytetradecanoyl-[acyl-carrier protein] + UDP-N-acetyl-alpha-D-glucosamine <=> Acyl-carrier protein + UDP-3-O-(3-hydroxytetradecanoyl)-N-acetylglucosamine (R04567, EC 2.3.1.129). Catalysed by UDP-N-acetylglucosamine acyltransferase: lpxA (FKX85_10650).
2. UDP-3-O-(3-hydroxytetradecanoyl)-N-acetylglucosamine <=> UDP-3-O-(3-hydroxytetradecanoyl)-D-glucosamine. UDP-3-O-(3-hydroxytetradecanoyl)-N-acetylglucosamine + H2O <=> UDP-3-O-(3-hydroxytetradecanoyl)-D-glucosamine + Acetate (R04587, EC 3.5.1.108). Catalysed by UDP-3-O-[3-hydroxymyristoyl] N-acetylglucosamine deacetylase / 3-hydroxyacyl-[acyl-carrier-protein] dehydratase: FKX85_10655.
3. UDP-3-O-(3-hydroxytetradecanoyl)-D-glucosamine <=> UDP-2,3-bis(3-hydroxytetradecanoyl)glucosamine. UDP-3-O-(3-hydroxytetradecanoyl)-D-glucosamine + (3R)-3-Hydroxytetradecanoyl-[acyl-carrier protein] <=> UDP-2,3-bis(3-hydroxytetradecanoyl)glucosamine + Acyl-carrier protein (R04550, EC 2.3.1.191). Catalysed by UDP-3-O-[3-hydroxymyristoyl] glucosamine N-acyltransferase: lpxD (FKX85_10660).
4. UDP-2,3-bis(3-hydroxytetradecanoyl)glucosamine <=> Lipid X. Reaction R04549.
5. UDP-2,3-bis(3-hydroxytetradecanoyl)glucosamine + Lipid X <=> Lipid A disaccharide. UDP-2,3-bis(3-hydroxytetradecanoyl)glucosamine + Lipid X <=> UDP + Lipid A disaccharide (R04606, EC 2.4.1.182). Catalysed by lipid-A-disaccharide synthase: FKX85_21145.
6. Lipid A disaccharide <=> 2,3,2'3'-Tetrakis(3-hydroxytetradecanoyl)-D-glucosaminyl-1,6-beta-D-glucosamine 1,4'-bisphosphate. ATP + Lipid A disaccharide <=> ADP + 2,3,2'3'-Tetrakis(3-hydroxytetradecanoyl)-D-glucosaminyl-1,6-beta-D-glucosamine 1,4'-bisphosphate (R04657, EC 2.7.1.130). Catalysed by tetraacyldisaccharide 4'-kinase: lpxK (FKX85_11105).
7. 2,3,2'3'-Tetrakis(3-hydroxytetradecanoyl)-D-glucosaminyl-1,6-beta-D-glucosamine 1,4'-bisphosphate <=> 3-Deoxy-D-manno-octulosonyl-lipid IV(A). 2,3,2'3'-Tetrakis(3-hydroxytetradecanoyl)-D-glucosaminyl-1,6-beta-D-glucosamine 1,4'-bisphosphate + CMP-3-deoxy-D-manno-octulosonate <=> 3-Deoxy-D-manno-octulosonyl-lipid IV(A) + CMP (R04658, EC 2.4.99.12). Catalysed by 3-deoxy-D-manno-octulosonic-acid transferase: FKX85_08940.
8. 3-Deoxy-D-manno-octulosonyl-lipid IV(A) <=> KDO2-lipid IVA. 3-Deoxy-D-manno-octulosonyl-lipid IV(A) + CMP-3-deoxy-D-manno-octulosonate <=> KDO2-lipid IVA + CMP (R05074, EC 2.4.99.13). Catalysed by 3-deoxy-D-manno-octulosonic-acid transferase: FKX85_08940.
9. KDO2-lipid IVA <=> Lauroyl-KDO2-lipid IV(A). Dodecanoyl-[acyl-carrier protein] + KDO2-lipid IVA <=> Lauroyl-KDO2-lipid IV(A) + Acyl-carrier protein (R05146, EC 2.3.1.241). Catalysed by Kdo2-lipid IVA lauroyltransferase/acyltransferase: FKX85_01415.
10. Lauroyl-KDO2-lipid IV(A) <=> KDO2-lipid A. Reaction R05075.

Menaquinone biosynthesis, chorismate (+ polyprenyl-PP) => menaquinol (module M00116, partly present):
1. Chorismate <=> Isochorismate (R01717, EC 5.4.4.2). Catalysed by isochorismate synthase: FKX85_11075.
2. Isochorismate <=> 2-Succinyl-5-enolpyruvyl-6-hydroxy-3-cyclohexene-1-carboxylate. Isochorismate + 2-Oxoglutarate <=> 2-Succinyl-5-enolpyruvyl-6-hydroxy-3-cyclohexene-1-carboxylate + CO2 (R08165, EC 2.2.1.9). Catalysed by 2-succinyl-5-enolpyruvyl-6-hydroxy-3-cyclohexene-1-carboxylate synthase: menD (FKX85_11070), menD (FKX85_20385).
3. 2-Succinyl-5-enolpyruvyl-6-hydroxy-3-cyclohexene-1-carboxylate <=> (1R,6R)-6-Hydroxy-2-succinylcyclohexa-2,4-diene-1-carboxylate. Reaction R08166.
4. (1R,6R)-6-Hydroxy-2-succinylcyclohexa-2,4-diene-1-carboxylate <=> 2-Succinylbenzoate. 2-Succinylbenzoate + H2O <=> (1R,6R)-6-Hydroxy-2-succinylcyclohexa-2,4-diene-1-carboxylate (R04031, EC 4.2.1.113). Catalysed by o-succinylbenzoate synthase: FKX85_17605.
5. 2-Succinylbenzoate <=> 2-Succinylbenzoyl-CoA. ATP + 2-Succinylbenzoate + CoA <=> AMP + Diphosphate + 2-Succinylbenzoyl-CoA (R04030, EC 6.2.1.26). Catalysed by o-succinylbenzoate---CoA ligase: FKX85_11040.
6. 2-Succinylbenzoyl-CoA <=> 1,4-Dihydroxy-2-naphthoyl-CoA. 2-Succinylbenzoyl-CoA <=> 1,4-Dihydroxy-2-naphthoyl-CoA + H2O (R07263, EC 4.1.3.36). Catalysed by naphthoate synthase: FKX85_11045.
7. 1,4-Dihydroxy-2-naphthoyl-CoA <=> 1,4-Dihydroxy-2-naphthoate. 1,4-Dihydroxy-2-naphthoyl-CoA + H2O <=> 1,4-Dihydroxy-2-naphthoate + CoA (R07262, EC 3.1.2.28). Catalysed by 1,4-dihydroxy-2-naphthoyl-CoA hydrolase: FKX85_11080.
8. 1,4-Dihydroxy-2-naphthoate + all-trans-Polyprenyl diphosphate <=> Demethylmenaquinol. all-trans-Polyprenyl diphosphate + 1,4-Dihydroxy-2-naphthoate <=> Demethylmenaquinol + Diphosphate + CO2 (R10757, EC 2.5.1.74). Catalysed by 1,4-dihydroxy-2-naphthoate polyprenyltransferase: FKX85_11755.
9. Demethylmenaquinol <=> Menaquinol. Demethylmenaquinol + S-Adenosyl-L-methionine <=> Menaquinol + S-Adenosyl-L-homocysteine (R09736, EC 2.1.1.163). Catalysed by demethylmenaquinone methyltransferase / 2-methoxy-6-polyprenyl-1,4-benzoquinol methylase: ubiE (FKX85_08885).

C5 isoprenoid biosynthesis, non-mevalonate pathway (module M00096, partly present):
1. D-Glyceraldehyde 3-phosphate + Pyruvate <=> 1-Deoxy-D-xylulose 5-phosphate. Pyruvate + D-Glyceraldehyde 3-phosphate <=> 1-Deoxy-D-xylulose 5-phosphate + CO2 (R05636, EC 2.2.1.7). Catalysed by 1-deoxy-D-xylulose-5-phosphate synthase: FKX85_06030.
2. 1-Deoxy-D-xylulose 5-phosphate <=> 2-C-Methyl-D-erythritol 4-phosphate. 2-C-Methyl-D-erythritol 4-phosphate + NADP+ <=> 1-Deoxy-D-xylulose 5-phosphate + NADPH + H+ (R05688, EC 1.1.1.267). Catalysed by 1-deoxy-D-xylulose-5-phosphate reductoisomerase: FKX85_21300.
3. 2-C-Methyl-D-erythritol 4-phosphate <=> 4-(Cytidine 5'-diphospho)-2-C-methyl-D-erythritol. 2-C-Methyl-D-erythritol 4-phosphate + CTP <=> 4-(Cytidine 5'-diphospho)-2-C-methyl-D-erythritol + Diphosphate (R05633, EC 2.7.7.60). Catalysed by 2-C-methyl-D-erythritol 4-phosphate cytidylyltransferase: FKX85_00175.
4. 4-(Cytidine 5'-diphospho)-2-C-methyl-D-erythritol <=> 2-Phospho-4-(cytidine 5'-diphospho)-2-C-methyl-D-erythritol. 4-(Cytidine 5'-diphospho)-2-C-methyl-D-erythritol + ATP <=> 2-Phospho-4-(cytidine 5'-diphospho)-2-C-methyl-D-erythritol + ADP (R05634, EC 2.7.1.148). Catalysed by 4-diphosphocytidyl-2-C-methyl-D-erythritol kinase: FKX85_09765.
5. 2-Phospho-4-(cytidine 5'-diphospho)-2-C-methyl-D-erythritol <=> 2-C-Methyl-D-erythritol 2,4-cyclodiphosphate. 2-Phospho-4-(cytidine 5'-diphospho)-2-C-methyl-D-erythritol <=> 2-C-Methyl-D-erythritol 2,4-cyclodiphosphate + CMP (R05637, EC 4.6.1.12). Catalysed by 2-C-methyl-D-erythritol 2,4-cyclodiphosphate synthase: FKX85_07185.
6. 2-C-Methyl-D-erythritol 2,4-cyclodiphosphate <=> 1-Hydroxy-2-methyl-2-butenyl 4-diphosphate. 2-C-Methyl-D-erythritol 2,4-cyclodiphosphate + 2 Reduced ferredoxin <=> 1-Hydroxy-2-methyl-2-butenyl 4-diphosphate + H2O + 2 Oxidized ferredoxin (R08689, EC 1.17.7.1). Catalysed by (E)-4-hydroxy-3-methylbut-2-enyl-diphosphate synthase: ispG (FKX85_10115). Alternatively: 1-Hydroxy-2-methyl-2-butenyl 4-diphosphate + H2O + Oxidized flavodoxin <=> 2-C-Methyl-D-erythritol 2,4-cyclodiphosphate + Reduced flavodoxin (R10859, EC 1.17.7.3). Catalysed by (E)-4-hydroxy-3-methylbut-2-enyl-diphosphate synthase: ispG.
7. 1-Hydroxy-2-methyl-2-butenyl 4-diphosphate <=> Isopentenyl diphosphate. 1-Hydroxy-2-methyl-2-butenyl 4-diphosphate + 2 Reduced ferredoxin + 2 H+ <=> Isopentenyl diphosphate + 2 Oxidized ferredoxin + H2O (R05884, EC 1.17.7.4). Catalysed by 4-hydroxy-3-methylbut-2-en-1-yl diphosphate reductase: FKX85_07080, FKX85_09585.
8. Isopentenyl diphosphate <=> Dimethylallyl diphosphate. Reaction R01123.

Leucine degradation, leucine => acetoacetate + acetyl-CoA (module M00036, partly present):
1. L-Leucine <=> 4-Methyl-2-oxopentanoate. L-Leucine + 2-Oxoglutarate <=> 4-Methyl-2-oxopentanoate + L-Glutamate (R01090, EC 2.6.1.42). Catalysed by branched-chain amino acid aminotransferase: FKX85_00045, FKX85_07765, FKX85_10470.
2. 4-Methyl-2-oxopentanoate + Enzyme N6-(lipoyl)lysine => [Dihydrolipoyllysine-residue (2-methylpropanoyl)transferase] S-(3-methylbutanoyl)dihydrolipoyllysine. 4-Methyl-2-oxopentanoate + Thiamin diphosphate <=> 3-Methyl-1-hydroxybutyl-ThPP + CO2 (R07601, EC 1.2.4.4). Catalysed by 2-oxoisovalerate dehydrogenase E1 component: FKX85_08485. Then: 3-Methyl-1-hydroxybutyl-ThPP + Enzyme N6-(lipoyl)lysine <=> [Dihydrolipoyllysine-residue (2-methylpropanoyl)transferase] S-(3-methylbutanoyl)dihydrolipoyllysine + Thiamin diphosphate (R07602, EC 1.2.4.4). Catalysed by 2-oxoisovalerate dehydrogenase E1 component: FKX85_08485.
3. [Dihydrolipoyllysine-residue (2-methylpropanoyl)transferase] S-(3-methylbutanoyl)dihydrolipoyllysine <=> 3-Methylbutanoyl-CoA + Enzyme N6-(dihydrolipoyl)lysine. Reaction R04097.
4. Enzyme N6-(dihydrolipoyl)lysine <=> Enzyme N6-(lipoyl)lysine. Reaction R07618 (lpdA), as in step 6 of module M00009.
5. From the product of step 3: 3-Methylbutanoyl-CoA <=> 3-Methylcrotonyl-CoA. Reaction R04095.
6. 3-Methylcrotonyl-CoA <=> 3-Methylglutaconyl-CoA. ATP + 3-Methylcrotonyl-CoA + HCO3- <=> ADP + Orthophosphate + 3-Methylglutaconyl-CoA (R04138, EC 6.4.1.4). Catalysed by 3-methylcrotonyl-CoA carboxylase beta subunit: FKX85_00555.
7. 3-Methylglutaconyl-CoA <=> (S)-3-Hydroxy-3-methylglutaryl-CoA. (S)-3-Hydroxy-3-methylglutaryl-CoA <=> 3-Methylglutaconyl-CoA + H2O (R02085, EC 4.2.1.18). Catalysed by methylglutaconyl-CoA hydratase: FKX85_01675.
8. (S)-3-Hydroxy-3-methylglutaryl-CoA <=> Acetoacetate. (S)-3-Hydroxy-3-methylglutaryl-CoA <=> Acetyl-CoA + Acetoacetate (R01360, EC 4.1.3.4). Catalysed by hydroxymethylglutaryl-CoA lyase: FKX85_18130.

Cobalamin biosynthesis, cobyrinate a,c-diamide => cobalamin (module M00122, partly present):
1. Cob(II)yrinate a,c diamide <=> Adenosyl cobyrinate a,c diamide. 2 ATP + 2 Cob(II)yrinate a,c diamide + [Reduced NADPH---hemoprotein reductase] <=> 2 Triphosphate + 2 Adenosyl cobyrinate a,c diamide + [Oxidized NADPH---hemoprotein reductase] (R12184, EC 2.5.1.17). Catalysed by cob(I)alamin adenosyltransferase: FKX85_10475.
2. Adenosyl cobyrinate a,c diamide <=> Adenosyl cobyrinate hexaamide. Reaction R05225.
3. Adenosyl cobyrinate hexaamide <=> Adenosyl cobinamide. Reaction R07302.
4. Adenosyl cobinamide <=> Adenosyl cobinamide phosphate. Adenosyl cobinamide + ATP <=> Adenosyl cobinamide phosphate + ADP (R05221, EC 2.7.1.156). Catalysed by adenosylcobinamide kinase / adenosylcobinamide-phosphate guanylyltransferase: FKX85_17705. Alternatively: Adenosyl cobinamide + GTP <=> Adenosyl cobinamide phosphate + GDP (R06558, EC 2.7.1.156). Catalysed by adenosylcobinamide kinase / adenosylcobinamide-phosphate guanylyltransferase: FKX85_17705.
5. Adenosyl cobinamide phosphate <=> Adenosine-GDP-cobinamide. Adenosyl cobinamide phosphate + GTP <=> Adenosine-GDP-cobinamide + Diphosphate (R05222, EC 2.7.7.62). Catalysed by adenosylcobinamide kinase / adenosylcobinamide-phosphate guanylyltransferase: FKX85_17705.
6. New starting compound: Dimethylbenzimidazole <=> N1-(5-Phospho-alpha-D-ribosyl)-5,6-dimethylbenzimidazole. Nicotinate D-ribonucleotide + Dimethylbenzimidazole <=> Nicotinate + N1-(5-Phospho-alpha-D-ribosyl)-5,6-dimethylbenzimidazole + H+ (R04148, EC 2.4.2.21). Catalysed by nicotinate-nucleotide--dimethylbenzimidazole phosphoribosyltransferase: cobT (FKX85_17715).
7. N1-(5-Phospho-alpha-D-ribosyl)-5,6-dimethylbenzimidazole <=> alpha-Ribazole. N1-(5-Phospho-alpha-D-ribosyl)-5,6-dimethylbenzimidazole + H2O <=> alpha-Ribazole + Orthophosphate (R04594, EC 3.1.3.73). Catalysed by alpha-ribazole phosphatase: cobC (FKX85_17725).
8. Adenosine-GDP-cobinamide + alpha-Ribazole <=> Cobamide coenzyme. Cobamide coenzyme + GMP <=> Adenosine-GDP-cobinamide + alpha-Ribazole (R05223, EC 2.7.8.26). Catalysed by adenosylcobinamide-GDP ribazoletransferase: FKX85_17720.

Siroheme biosynthesis, glutamyl-tRNA => siroheme (module M00846, partly present):
1. L-Glutamyl-tRNA(Glu) <=> (S)-4-Amino-5-oxopentanoate. Reaction R04109 (FKX85_00640, hemA), as in step 2 of module M00121.
2. (S)-4-Amino-5-oxopentanoate <=> 5-Aminolevulinate. Reaction R02272 (hemL), as in step 3 of module M00121.
3. 5-Aminolevulinate <=> Porphobilinogen. Reaction R00036 (hemB), as in step 4 of module M00121.
4. Porphobilinogen <=> Hydroxymethylbilane. Reaction R00084 (hemC), as in step 5 of module M00121.
5. Hydroxymethylbilane <=> Uroporphyrinogen III. Reaction R03165 (FKX85_02810), as in step 6 of module M00121.
6. Uroporphyrinogen III <=> Precorrin 2. 2 S-Adenosyl-L-methionine + Uroporphyrinogen III <=> 2 S-Adenosyl-L-homocysteine + Precorrin 2 (R03194, EC 2.1.1.107). Catalysed by uroporphyrin-III C-methyltransferase: cobA (FKX85_05935), cobA (FKX85_09275).
7. Precorrin 2 <=> Sirohydrochlorin. Precorrin 2 + NAD+ <=> Sirohydrochlorin + NADH + H+ (R03947, EC 1.3.1.76). Catalysed by precorrin-2 dehydrogenase: FKX85_05930.
8. Sirohydrochlorin <=> Siroheme. Reaction R02864.

NAD biosynthesis, tryptophan => quinolinate => NAD (module M00912, partly present):
1. L-Tryptophan <=> L-Formylkynurenine. L-Tryptophan + Oxygen <=> L-Formylkynurenine (R00678, EC 1.13.11.11). Catalysed by tryptophan 2,3-dioxygenase: FKX85_14140.
2. L-Formylkynurenine <=> L-Kynurenine. Reaction R01959.
3. L-Kynurenine <=> 3-Hydroxy-L-kynurenine. L-Kynurenine + Oxygen + NADPH + H+ <=> 3-Hydroxy-L-kynurenine + NADP+ + H2O (R01960, EC 1.14.13.9). Catalysed by kynurenine 3-monooxygenase: FKX85_06935.
4. 3-Hydroxy-L-kynurenine <=> 3-Hydroxyanthranilate. 3-Hydroxy-L-kynurenine + H2O <=> 3-Hydroxyanthranilate + L-Alanine (R02668, EC 3.7.1.3). Catalysed by kynureninase: kynU (FKX85_06930).
5. 3-Hydroxyanthranilate <=> 2-Amino-3-carboxymuconate semialdehyde. 3-Hydroxyanthranilate + Oxygen <=> 2-Amino-3-carboxymuconate semialdehyde (R02665, EC 1.13.11.6). Catalysed by 3-hydroxyanthranilate 3,4-dioxygenase: FKX85_06925.
6. 2-Amino-3-carboxymuconate semialdehyde <=> Quinolinate. Quinolinate + H2O <=> 2-Amino-3-carboxymuconate semialdehyde (R04293). Non-enzymatic.
7. Quinolinate <=> Nicotinate D-ribonucleotide. Nicotinate D-ribonucleotide + Diphosphate + CO2 <=> Quinolinate + 5-Phospho-alpha-D-ribose 1-diphosphate (R03348, EC 2.4.2.19). Catalysed by nicotinate-nucleotide pyrophosphorylase (carboxylating): nadC (FKX85_05470).
8. Nicotinate D-ribonucleotide <=> Deamino-NAD+. ATP + Nicotinate D-ribonucleotide <=> Diphosphate + Deamino-NAD+ (R03005, EC 2.7.7.18). Catalysed by nicotinate-nucleotide adenylyltransferase: FKX85_01395.
9. Deamino-NAD+ <=> NAD+. ATP + Deamino-NAD+ + L-Glutamine + H2O <=> AMP + Diphosphate + NAD+ + L-Glutamate (R00257, EC 6.3.5.1). Catalysed by NAD+ synthase (glutamine-hydrolysing): nadE (FKX85_10905).

Shikimate pathway, phosphoenolpyruvate + erythrose-4P => chorismate (module M00022, partly present):
1. Phosphoenolpyruvate + D-Erythrose 4-phosphate <=> 2-Dehydro-3-deoxy-D-arabino-heptonate 7-phosphate. Phosphoenolpyruvate + D-Erythrose 4-phosphate + H2O <=> 2-Dehydro-3-deoxy-D-arabino-heptonate 7-phosphate + Orthophosphate (R01826, EC 2.5.1.54). Catalysed by 3-deoxy-7-phosphoheptulonate synthase: aroF (FKX85_12010).
2. 2-Dehydro-3-deoxy-D-arabino-heptonate 7-phosphate <=> 3-Dehydroquinate. 2-Dehydro-3-deoxy-D-arabino-heptonate 7-phosphate <=> 3-Dehydroquinate + Orthophosphate (R03083, EC 4.2.3.4). Catalysed by 3-dehydroquinate synthase: aroB (FKX85_00595).
3. 3-Dehydroquinate <=> 3-Dehydroshikimate. 3-Dehydroquinate <=> 3-Dehydroshikimate + H2O (R03084, EC 4.2.1.10). Catalysed by 3-dehydroquinate dehydratase II: aroQ (FKX85_08825).
4. 3-Dehydroshikimate <=> Shikimate. Reaction R02413.
5. Shikimate <=> Shikimate 3-phosphate. ATP + Shikimate <=> ADP + Shikimate 3-phosphate (R02412, EC 2.7.1.71). Catalysed by shikimate kinase: FKX85_00675.
6. Shikimate 3-phosphate <=> 5-O-(1-Carboxyvinyl)-3-phosphoshikimate. Phosphoenolpyruvate + Shikimate 3-phosphate <=> Orthophosphate + 5-O-(1-Carboxyvinyl)-3-phosphoshikimate (R03460, EC 2.5.1.19). Catalysed by 3-phosphoshikimate 1-carboxyvinyltransferase: FKX85_00600.
7. 5-O-(1-Carboxyvinyl)-3-phosphoshikimate <=> Chorismate. 5-O-(1-Carboxyvinyl)-3-phosphoshikimate <=> Chorismate + Orthophosphate (R01714, EC 4.2.3.5). Catalysed by chorismate synthase: aroC (FKX85_07240).

Thiamine biosynthesis, prokaryotes, AIR (+ DXP/tyrosine) => TMP/TPP (module M00127, partly present):
1. Sulfur-carrier protein <=> Adenylyl-[sulfur-carrier protein]. Reaction R07459.
2. Adenylyl-[sulfur-carrier protein] <=> Thiocarboxy-[sulfur-carrier protein]. Reaction R07461.
3. New starting compound: L-Tyrosine <=> Iminoglycine. L-Tyrosine + S-Adenosyl-L-methionine + Reduced acceptor <=> Iminoglycine + 4-Cresol + 5'-Deoxyadenosine + L-Methionine + Acceptor (R10246, EC 4.1.99.19). Catalysed by 2-iminoacetate synthase: thiH (FKX85_15620).
4. 1-Deoxy-D-xylulose 5-phosphate + Iminoglycine + Thiocarboxy-[sulfur-carrier protein] <=> 2-[(2R,5Z)-2-Carboxy-4-methylthiazol-5(2H)-ylidene]ethyl phosphate. 1-Deoxy-D-xylulose 5-phosphate + Iminoglycine + Thiocarboxy-[sulfur-carrier protein] <=> 2-[(2R,5Z)-2-Carboxy-4-methylthiazol-5(2H)-ylidene]ethyl phosphate + Sulfur-carrier protein + 2 H2O (R10247, EC 2.8.1.10). Catalysed by thiazole synthase: FKX85_15625.
5. 2-[(2R,5Z)-2-Carboxy-4-methylthiazol-5(2H)-ylidene]ethyl phosphate <=> 2-(2-Carboxy-4-methylthiazol-5-yl)ethyl phosphate. Reaction R09977.
6. New starting compound: Aminoimidazole ribotide <=> 4-Amino-2-methyl-5-(phosphooxymethyl)pyrimidine. Aminoimidazole ribotide + S-Adenosyl-L-methionine <=> 4-Amino-2-methyl-5-(phosphooxymethyl)pyrimidine + 5'-Deoxyadenosine + L-Methionine + Formate + CO (R03472, EC 4.1.99.17). Catalysed by phosphomethylpyrimidine synthase: thiC (FKX85_15640).
7. 4-Amino-2-methyl-5-(phosphooxymethyl)pyrimidine <=> 4-Amino-5-hydroxymethyl-2-methylpyrimidine diphosphate. Reaction R04509 (thiD), as in step 3 of module M00899.
8. 4-Amino-5-hydroxymethyl-2-methylpyrimidine diphosphate + 2-(2-Carboxy-4-methylthiazol-5-yl)ethyl phosphate <=> Thiamin monophosphate. 4-Amino-5-hydroxymethyl-2-methylpyrimidine diphosphate + 2-(2-Carboxy-4-methylthiazol-5-yl)ethyl phosphate <=> Thiamin monophosphate + Diphosphate + CO2 (R10712, EC 2.5.1.3). Catalysed by thiamine-phosphate pyrophosphorylase: thiE, FKX85_15630, FKX85_15635.
9. Thiamin monophosphate <=> Thiamin diphosphate. ATP + Thiamin monophosphate <=> ADP + Thiamin diphosphate (R00617, EC 2.7.4.16). Catalysed by thiamine-monophosphate kinase: thiL (FKX85_00430).

De novo pyrimidine biosynthesis, glutamine (+ PRPP) => UMP (module M00051, partly present):
1. L-Glutamine <=> Carbamoyl phosphate. 2 ATP + L-Glutamine + HCO3- + H2O <=> 2 ADP + Orthophosphate + L-Glutamate + Carbamoyl phosphate (R00575, EC 6.3.5.5). Catalysed by carbamoyl-phosphate synthase large subunit: carB (FKX85_03470); carbamoyl-phosphate synthase small subunit: carA (FKX85_01105).
2. Carbamoyl phosphate <=> N-Carbamoyl-L-aspartate. Carbamoyl phosphate + L-Aspartate <=> Orthophosphate + N-Carbamoyl-L-aspartate (R01397, EC 2.1.3.2). Catalysed by aspartate carbamoyltransferase catalytic subunit: FKX85_21245.
3. N-Carbamoyl-L-aspartate <=> (S)-Dihydroorotate. (S)-Dihydroorotate + H2O <=> N-Carbamoyl-L-aspartate (R01993, EC 3.5.2.3). Catalysed by dihydroorotase: FKX85_03380, FKX85_21085.
